Histidine metabolism in Roseburia inulinivorans DSM 16841
Subsystem of . (ModelSEED/MicrobiomeNotebooks), a genome-scale metabolic model of Roseburia inulinivorans DSM 16841. It holds 11 reactions and 15 genes.
The model file names no subsystems; reactions are grouped by the subsystem or pathway that their identifiers have in BiGG, VMH, KEGG or MetaCyc, so a group may be only a fragment of its pathway.

1. 5-Amino-2-oxopentanoate:2-oxoglutarate aminotransferase (rxn02320_c0), EC 2.6.1.9
   2-Oxoglutarate + L-histidinol-phosphate ⇌ L-Glutamate + imidazole acetol-phosphate  (cytosol)
   Genes: ANKNCD_19155 and (ANKNCD_09310 or ANKNCD_19155)

2. 1-(5-phospho-D-ribosyl)-ATP:diphosphate phospho-alpha-D-ribosyl-transferase (rxn00789_c0), EC 2.4.2.17
   ATP + PRPP → PPi + H+ + Phosphoribosyl-ATP  (cytosol)
   Genes: ANKNCD_14100 or ANKNCD_14095 or ANKNCD_14100

3. Phosphoribosyl-ATP pyrophosphohydrolase (rxn02834_c0), EC 3.6.1.31
   H2O + Phosphoribosyl-ATP → PPi + 2 H+ + Phosphoribosyl-AMP  (cytosol)
   Genes: ANKNCD_14115

4. 1-(5-phospho-D-ribosyl)-AMP 1,6-hydrolase (rxn02835_c0), EC 3.5.4.19
   H2O + Phosphoribosyl-AMP ⇌ phosphoribosylformiminoaicar-phosphate  (cytosol)
   Genes: ANKNCD_14115

5. N-(5'-Phospho-D-ribosylformimino)-5-amino-1- (5''-phospho-D-ribosyl)-4-imidazolecarboxamide ketol-isomerase (rxn03175_c0), EC 5.3.1.16
   H+ + phosphoribosylformiminoaicar-phosphate ⇌ phosphoribulosylformimino-AICAR-phosphate  (cytosol)
   Genes: ANKNCD_18430

6. Imidazole-glycerol-3-phosphate synthase (rxn03135_c0), EC 2.4.2.-, 4.1.3.-, 4.3.2.10
   L-Glutamine + phosphoribulosylformimino-AICAR-phosphate → L-Glutamate + 2 H+ + D-erythro-imidazol-glycerol-phosphate + AICAR  (cytosol)
   Genes: (ANKNCD_03235 or ANKNCD_11995) and (ANKNCD_03235 or ANKNCD_11995) and (ANKNCD_03240 or ANKNCD_11990)

7. D-erythro-1-(Imidazol-4-yl)glycerol 3-phosphate hydro-lyase (rxn02473_c0), EC 4.2.1.19
   D-erythro-imidazol-glycerol-phosphate → H2O + imidazole acetol-phosphate  (cytosol)
   Genes: ANKNCD_14110

8. L-Histidinol-phosphate phosphohydrolase (rxn02160_c0), EC 3.1.3.15
   H2O + L-histidinol-phosphate → Phosphate + L-Histidinol  (cytosol)
   Genes: ANKNCD_14935 or ANKNCD_17980

9. L-Histidinol:NAD+ oxidoreductase (rxn02159_c0), EC 1.1.1.23
   NAD + L-Histidinol ⇌ NADH + H+ + L-Histidinal  (cytosol)
   Genes: ANKNCD_14105

10. L-Histidinal:NAD+ oxidoreductase (rxn00863_c0), EC 1.1.1.23
   H2O + NAD + L-Histidinal → NADH + 2 H+ + L-Histidine  (cytosol)
   Genes: ANKNCD_14105

11. Imidazole acetaldehyde:NAD+ oxidoreductase (rxn02853_c0), EC 1.2.1.3
   H2O + NAD + Imidazole acetaldehyde → NADH + 2 H+ + 4-Imidazoleacetate  (cytosol)
   Genes: ANKNCD_18750

Genes: ANKNCD_19155, ANKNCD_09310, ANKNCD_14100, ANKNCD_14095, ANKNCD_14935, ANKNCD_17980, ANKNCD_14105, ANKNCD_14115, ANKNCD_18430, ANKNCD_03235, ANKNCD_11995, ANKNCD_03240, ANKNCD_11990, ANKNCD_18750, ANKNCD_14110